Pathway: Homologous recombination - Candidatus Portiera aleyrodidarum TV-BCN
KEGG pathway plb03440
Organism: Candidatus Portiera aleyrodidarum TV-BCN (Prokaryotes > Bacteria > other Gammaproteobacteria > Portiera)
Projected from a reference pathway through KEGG orthologs, so not all of it need apply to this organism.
Class: Genetic Information Processing > Replication and repair

## Genes
  ssb (PTV_109): Single-stranded DNA-binding protein Ssb [K03111]
  ruvC (PTV_202): Crossover junction endodeoxyribonuclease RuvC [K01159; EC 3.1.21.10]
  dnaE (PTV_024): DNA polymerase III subunit alpha [K02337; EC 2.7.7.7]
  dnaN (PTV_272): DNA polymerase III subunit beta [K02338; EC 2.7.7.7]
  dnaX (PTV_171): DNA polymerase III subunit gamma [K02343; EC 2.7.7.7]
  holA (PTV_075): DNA polymerase III subunit delta [K02340; EC 2.7.7.7]
  holB (PTV_039): DNA polymerase III subunit delta' [K02341; EC 2.7.7.7]
  dnaQ (PTV_058): DNA polymerase III subunit epsilon [K02342; EC 2.7.7.7]
